A KEGG organism pathway
Organism: Bradyrhizobium icense (Prokaryotes > Bacteria > Alphaproteobacteria > Bradyrhizobium)
Derived from the reference map by orthology, which does not show that the pathway is active here.

## Reaction sequence 1
1) Pyruvate => (S)-2-Acetolactate. (S)-2-Acetolactate + CO2 <=> 2 Pyruvate (R00226, EC 2.2.1.6). Catalysed by acetolactate synthase I/II/III large subunit: LMTR13_04900, LMTR13_05685, LMTR13_20500, LMTR13_28465, LMTR13_30600, LMTR13_31165; acetolactate synthase I/III small subunit: LMTR13_31155.
2) (S)-2-Acetolactate <=> 3-Hydroxy-3-methyl-2-oxobutanoic acid (R05071, EC 1.1.1.86). Catalysed by ketol-acid reductoisomerase: LMTR13_31135.
3) 3-Hydroxy-3-methyl-2-oxobutanoic acid => (R)-2,3-Dihydroxy-3-methylbutanoate. (R)-2,3-Dihydroxy-3-methylbutanoate + NADP+ <=> 3-Hydroxy-3-methyl-2-oxobutanoic acid + NADPH + H+ (R04440, EC 1.1.1.86). Catalysed by ketol-acid reductoisomerase: LMTR13_31135.
- Alternative to steps 2-3: (S)-2-Acetolactate => (R)-2,3-Dihydroxy-3-methylbutanoate. (R)-2,3-Dihydroxy-3-methylbutanoate + NADP+ <=> (S)-2-Acetolactate + NADPH + H+ (R04439, EC 1.1.1.86). Catalysed by ketol-acid reductoisomerase: LMTR13_31135.
4) (R)-2,3-Dihydroxy-3-methylbutanoate => 3-Methyl-2-oxobutanoic acid. (R)-2,3-Dihydroxy-3-methylbutanoate <=> 3-Methyl-2-oxobutanoic acid + H2O (R04441, EC 4.2.1.9). Catalysed by dihydroxy-acid dehydratase: LMTR13_02275, LMTR13_19335, LMTR13_22990.
5) 3-Methyl-2-oxobutanoic acid <=> L-Valine. L-Valine + 2-Oxoglutarate <=> 3-Methyl-2-oxobutanoic acid + L-Glutamate (R01214, EC 2.6.1.42). Catalysed by branched-chain amino acid aminotransferase: LMTR13_33090, LMTR13_33095.
6) New starting compound: 2-Oxobutanoate => (S)-2-Aceto-2-hydroxybutanoate. Pyruvate + 2-Oxobutanoate <=> (S)-2-Aceto-2-hydroxybutanoate + CO2 (R08648, EC 2.2.1.6). Catalysed by acetolactate synthase I/II/III large subunit: LMTR13_04900, LMTR13_05685, LMTR13_20500, LMTR13_28465, LMTR13_30600, LMTR13_31165; acetolactate synthase I/III small subunit: LMTR13_31155.
7) (S)-2-Aceto-2-hydroxybutanoate <=> (R)-3-Hydroxy-3-methyl-2-oxopentanoate (R05069, EC 1.1.1.86). Catalysed by ketol-acid reductoisomerase: LMTR13_31135.
8) (R)-3-Hydroxy-3-methyl-2-oxopentanoate => (R)-2,3-Dihydroxy-3-methylpentanoate. (R)-2,3-Dihydroxy-3-methylpentanoate + NADP+ <=> (R)-3-Hydroxy-3-methyl-2-oxopentanoate + NADPH + H+ (R05068, EC 1.1.1.86). Catalysed by ketol-acid reductoisomerase: LMTR13_31135.
9) (R)-2,3-Dihydroxy-3-methylpentanoate => (S)-3-Methyl-2-oxopentanoic acid. (R)-2,3-Dihydroxy-3-methylpentanoate <=> (S)-3-Methyl-2-oxopentanoic acid + H2O (R05070, EC 4.2.1.9). Catalysed by dihydroxy-acid dehydratase: LMTR13_02275, LMTR13_19335, LMTR13_22990.
10) (S)-3-Methyl-2-oxopentanoic acid <=> L-Isoleucine. L-Isoleucine + 2-Oxoglutarate <=> (S)-3-Methyl-2-oxopentanoic acid + L-Glutamate (R02199, EC 2.6.1.42). Catalysed by branched-chain amino acid aminotransferase: LMTR13_33090, LMTR13_33095.

## Reaction sequence 2
1) L-Aspartate => 4-Phospho-L-aspartate. ATP + L-Aspartate <=> ADP + 4-Phospho-L-aspartate (R00480, EC 2.7.2.4). Catalysed by aspartate kinase: LMTR13_01575, LMTR13_06390.
2) 4-Phospho-L-aspartate => L-Aspartate 4-semialdehyde. L-Aspartate 4-semialdehyde + Orthophosphate + NADP+ <=> 4-Phospho-L-aspartate + NADPH + H+ (R02291, EC 1.2.1.11). Catalysed by aspartate-semialdehyde dehydrogenase: LMTR13_19680, LMTR13_37915.
3) L-Aspartate 4-semialdehyde => (2S,4S)-4-Hydroxy-2,3,4,5-tetrahydrodipicolinate. L-Aspartate 4-semialdehyde + Pyruvate <=> (2S,4S)-4-Hydroxy-2,3,4,5-tetrahydrodipicolinate + H2O (R10147, EC 4.3.3.7). Catalysed by 4-hydroxy-tetrahydrodipicolinate synthase: LMTR13_04585, LMTR13_05460, LMTR13_17170, LMTR13_18055, LMTR13_18425.
4) (2S,4S)-4-Hydroxy-2,3,4,5-tetrahydrodipicolinate => 2,3,4,5-Tetrahydrodipicolinate. 2,3,4,5-Tetrahydrodipicolinate + NAD+ + H2O <=> (2S,4S)-4-Hydroxy-2,3,4,5-tetrahydrodipicolinate + NADH + H+ (R04198, EC 1.17.1.8). Catalysed by 4-hydroxy-tetrahydrodipicolinate reductase: LMTR13_00255. Alternatively: 2,3,4,5-Tetrahydrodipicolinate + NADP+ + H2O <=> (2S,4S)-4-Hydroxy-2,3,4,5-tetrahydrodipicolinate + NADPH + H+ (R04199, EC 1.17.1.8). Catalysed by 4-hydroxy-tetrahydrodipicolinate reductase: LMTR13_00255.
5) 2,3,4,5-Tetrahydrodipicolinate => N-Succinyl-2-L-amino-6-oxoheptanedioate. Succinyl-CoA + 2,3,4,5-Tetrahydrodipicolinate + H2O <=> CoA + N-Succinyl-2-L-amino-6-oxoheptanedioate (R04365, EC 2.3.1.117). Catalysed by 2,3,4,5-tetrahydropyridine-2,6-dicarboxylate N-succinyltransferase: LMTR13_02560.
6) N-Succinyl-2-L-amino-6-oxoheptanedioate => N-Succinyl-LL-2,6-diaminoheptanedioate. N-Succinyl-LL-2,6-diaminoheptanedioate + 2-Oxoglutarate <=> N-Succinyl-2-L-amino-6-oxoheptanedioate + L-Glutamate (R04475, EC 2.6.1.17). Catalysed by acetylornithine/N-succinyldiaminopimelate aminotransferase: LMTR13_19955, LMTR13_36230; N-succinyldiaminopimelate aminotransferase: LMTR13_15005.
7) N-Succinyl-LL-2,6-diaminoheptanedioate => LL-2,6-Diaminoheptanedioate. N-Succinyl-LL-2,6-diaminoheptanedioate + H2O <=> Succinate + LL-2,6-Diaminoheptanedioate (R02734, EC 3.5.1.18). Catalysed by succinyl-diaminopimelate desuccinylase: LMTR13_02555.
8) LL-2,6-Diaminoheptanedioate <=> meso-2,6-Diaminoheptanedioate (R02735, EC 5.1.1.7). Catalysed by diaminopimelate epimerase: LMTR13_37805.
9) meso-2,6-Diaminoheptanedioate => L-Lysine. meso-2,6-Diaminoheptanedioate <=> L-Lysine + CO2 (R00451, EC 4.1.1.20). Catalysed by diaminopimelate decarboxylase: LMTR13_00630, LMTR13_34640.

## Reaction sequence 3
1) 5-Phospho-alpha-D-ribose 1-diphosphate => 1-(5-Phospho-D-ribosyl)-ATP. 1-(5-Phospho-D-ribosyl)-ATP + Diphosphate <=> ATP + 5-Phospho-alpha-D-ribose 1-diphosphate (R01071, EC 2.4.2.17). Catalysed by ATP phosphoribosyltransferase: LMTR13_33380; ATP phosphoribosyltransferase regulatory subunit: LMTR13_33375.
2) 1-(5-Phospho-D-ribosyl)-ATP => Phosphoribosyl-AMP. 1-(5-Phospho-D-ribosyl)-ATP + H2O <=> Phosphoribosyl-AMP + Diphosphate (R04035, EC 3.6.1.31). Catalysed by phosphoribosyl-ATP pyrophosphohydrolase: LMTR13_00090, LMTR13_35085.
3) Phosphoribosyl-AMP => 5-(5-Phospho-D-ribosylaminoformimino)-1-(5-phosphoribosyl)-imidazole-4-carboxamide. Phosphoribosyl-AMP + H2O <=> 5-(5-Phospho-D-ribosylaminoformimino)-1-(5-phosphoribosyl)-imidazole-4-carboxamide (R04037, EC 3.5.4.19). Catalysed by phosphoribosyl-AMP cyclohydrolase: LMTR13_16295.
4) 5-(5-Phospho-D-ribosylaminoformimino)-1-(5-phosphoribosyl)-imidazole-4-carboxamide <=> N-(5'-Phospho-D-1'-ribulosylformimino)-5-amino-1-(5''-phospho-D-ribosyl)-4-imidazolecarboxamide (R04640, EC 5.3.1.16). Catalysed by phosphoribosylformimino-5-aminoimidazole carboxamide ribotide isomerase: LMTR13_00080.
5) N-(5'-Phospho-D-1'-ribulosylformimino)-5-amino-1-(5''-phospho-D-ribosyl)-4-imidazolecarboxamide => D-erythro-1-(Imidazol-4-yl)glycerol 3-phosphate. N-(5'-Phospho-D-1'-ribulosylformimino)-5-amino-1-(5''-phospho-D-ribosyl)-4-imidazolecarboxamide + L-Glutamine <=> D-erythro-1-(Imidazol-4-yl)glycerol 3-phosphate + 1-(5'-Phosphoribosyl)-5-amino-4-imidazolecarboxamide + L-Glutamate (R04558, EC 4.3.2.10). Catalysed by imidazole glycerol-phosphate synthase subunit HisF: LMTR13_00085; imidazole glycerol-phosphate synthase subunit HisH: LMTR13_00075.
6) D-erythro-1-(Imidazol-4-yl)glycerol 3-phosphate => 3-(Imidazol-4-yl)-2-oxopropyl phosphate. D-erythro-1-(Imidazol-4-yl)glycerol 3-phosphate <=> 3-(Imidazol-4-yl)-2-oxopropyl phosphate + H2O (R03457, EC 4.2.1.19). Catalysed by imidazoleglycerol-phosphate dehydratase: LMTR13_00065.
7) 3-(Imidazol-4-yl)-2-oxopropyl phosphate => L-Histidinol phosphate. L-Histidinol phosphate + 2-Oxoglutarate <=> 3-(Imidazol-4-yl)-2-oxopropyl phosphate + L-Glutamate (R03243, EC 2.6.1.9). Catalysed by histidinol-phosphate aminotransferase: LMTR13_24875, LMTR13_34560.
8) L-Histidinol phosphate => L-Histidinol. L-Histidinol phosphate + H2O <=> L-Histidinol + Orthophosphate (R03013, EC 3.1.3.15). Catalysed by histidinol-phosphatase: LMTR13_33875.
9) L-Histidinol => L-Histidinal. L-Histidinol + NAD+ <=> L-Histidinal + NADH + H+ (R03012, EC 1.1.1.23). Catalysed by histidinol dehydrogenase: LMTR13_03125.
10) L-Histidinal => L-Histidine. L-Histidinal + H2O + NAD+ <=> L-Histidine + NADH + H+ (R01163, EC 1.1.1.23). Catalysed by histidinol dehydrogenase: LMTR13_03125.

## Reaction sequence 4
1) Phosphoenolpyruvate + D-Erythrose 4-phosphate => 2-Dehydro-3-deoxy-D-arabino-heptonate 7-phosphate. Phosphoenolpyruvate + D-Erythrose 4-phosphate + H2O <=> 2-Dehydro-3-deoxy-D-arabino-heptonate 7-phosphate + Orthophosphate (R01826, EC 2.5.1.54). Catalysed by 3-deoxy-7-phosphoheptulonate synthase: LMTR13_14715, LMTR13_21180.
2) 2-Dehydro-3-deoxy-D-arabino-heptonate 7-phosphate => 3-Dehydroquinate. 2-Dehydro-3-deoxy-D-arabino-heptonate 7-phosphate <=> 3-Dehydroquinate + Orthophosphate (R03083, EC 4.2.3.4). Catalysed by 3-dehydroquinate synthase: LMTR13_01705.
3) 3-Dehydroquinate => 3-Dehydroshikimate. 3-Dehydroquinate <=> 3-Dehydroshikimate + H2O (R03084, EC 4.2.1.10). Catalysed by 3-dehydroquinate dehydratase II: LMTR13_10645, LMTR13_21570.
4) 3-Dehydroshikimate => Shikimate. Shikimate + NADP+ <=> 3-Dehydroshikimate + NADPH + H+ (R02413, EC 1.1.1.25). Catalysed by shikimate dehydrogenase: LMTR13_32800.
5) Shikimate => Shikimate 3-phosphate. ATP + Shikimate <=> ADP + Shikimate 3-phosphate (R02412, EC 2.7.1.71). Catalysed by shikimate kinase: LMTR13_01700.
6) Shikimate 3-phosphate => 5-O-(1-Carboxyvinyl)-3-phosphoshikimate. Phosphoenolpyruvate + Shikimate 3-phosphate <=> Orthophosphate + 5-O-(1-Carboxyvinyl)-3-phosphoshikimate (R03460, EC 2.5.1.19). Catalysed by 3-phosphoshikimate 1-carboxyvinyltransferase: LMTR13_00525.
7) 5-O-(1-Carboxyvinyl)-3-phosphoshikimate => Chorismate. 5-O-(1-Carboxyvinyl)-3-phosphoshikimate <=> Chorismate + Orthophosphate (R01714, EC 4.2.3.5). Catalysed by chorismate synthase: LMTR13_30395.

## Reaction sequence 5
1) Chorismate => Anthranilate. Chorismate + Ammonia <=> Anthranilate + Pyruvate + H2O (R00985, EC 4.1.3.27). Catalysed by anthranilate synthase component II: LMTR13_26195; anthranilate synthase: LMTR13_07305. Alternatively: Chorismate + L-Glutamine <=> Anthranilate + Pyruvate + L-Glutamate (R00986, EC 4.1.3.27). Catalysed by anthranilate synthase component II: LMTR13_26195; anthranilate synthase: LMTR13_07305.
2) Anthranilate => N-(5-Phospho-D-ribosyl)anthranilate. N-(5-Phospho-D-ribosyl)anthranilate + Diphosphate <=> Anthranilate + 5-Phospho-alpha-D-ribose 1-diphosphate (R01073, EC 2.4.2.18). Catalysed by anthranilate phosphoribosyltransferase: LMTR13_19190, LMTR13_24415.
3) N-(5-Phospho-D-ribosyl)anthranilate <=> 1-(2-Carboxyphenylamino)-1-deoxy-D-ribulose 5-phosphate (R03509, EC 5.3.1.24). Catalysed by phosphoribosylanthranilate isomerase: LMTR13_00560.
4) 1-(2-Carboxyphenylamino)-1-deoxy-D-ribulose 5-phosphate => Indoleglycerol phosphate. 1-(2-Carboxyphenylamino)-1-deoxy-D-ribulose 5-phosphate <=> Indoleglycerol phosphate + CO2 + H2O (R03508, EC 4.1.1.48). Catalysed by indole-3-glycerol phosphate synthase: LMTR13_19185, LMTR13_24420.
5) Indoleglycerol phosphate => L-Tryptophan. L-Serine + Indoleglycerol phosphate <=> L-Tryptophan + D-Glyceraldehyde 3-phosphate + H2O (R02722, EC 4.2.1.20). Catalysed by tryptophan synthase alpha chain: LMTR13_00570; tryptophan synthase beta chain: LMTR13_00565.

## Reaction sequence 6
1) L-Glutamate => N-Acetyl-L-glutamate. Acetyl-CoA + L-Glutamate <=> CoA + N-Acetyl-L-glutamate (R00259, EC 2.3.1.1). Catalysed by glutamate N-acetyltransferase / amino-acid N-acetyltransferase: LMTR13_01625.
2) N-Acetyl-L-glutamate => N-Acetyl-L-glutamate 5-phosphate. ATP + N-Acetyl-L-glutamate <=> ADP + N-Acetyl-L-glutamate 5-phosphate (R02649, EC 2.7.2.8). Catalysed by acetylglutamate kinase: LMTR13_02575.
3) N-Acetyl-L-glutamate 5-phosphate => N-Acetyl-L-glutamate 5-semialdehyde. N-Acetyl-L-glutamate 5-semialdehyde + Orthophosphate + NADP+ <=> N-Acetyl-L-glutamate 5-phosphate + NADPH + H+ (R03443, EC 1.2.1.38). Catalysed by N-acetyl-gamma-glutamyl-phosphate reductase: LMTR13_21305.
4) N-Acetyl-L-glutamate 5-semialdehyde => N-Acetylornithine. N-Acetylornithine + 2-Oxoglutarate <=> N-Acetyl-L-glutamate 5-semialdehyde + L-Glutamate (R02283, EC 2.6.1.11). Catalysed by acetylornithine/N-succinyldiaminopimelate aminotransferase: LMTR13_19955, LMTR13_36230.
5) N-Acetylornithine => L-Ornithine. N-Acetylornithine + H2O <=> Acetate + L-Ornithine (R00669, EC 3.5.1.16). Catalysed by acetylornithine deacetylase: LMTR13_13995, LMTR13_22160. Alternatively: N-Acetylornithine + L-Glutamate <=> L-Ornithine + N-Acetyl-L-glutamate (R02282, EC 2.3.1.35). Catalysed by glutamate N-acetyltransferase / amino-acid N-acetyltransferase: LMTR13_01625.

## Reaction sequence 7
1) Glycerone phosphate <=> D-Glyceraldehyde 3-phosphate. D-Glyceraldehyde 3-phosphate <=> Glycerone phosphate (R01015, EC 5.3.1.1). Catalysed by triosephosphate isomerase (TIM): LMTR13_19200.
2) D-Glyceraldehyde 3-phosphate <=> 3-Phospho-D-glyceroyl phosphate. D-Glyceraldehyde 3-phosphate + Orthophosphate + NAD+ <=> 3-Phospho-D-glyceroyl phosphate + NADH + H+ (R01061, EC 1.2.1.12). Catalysed by glyceraldehyde 3-phosphate dehydrogenase (phosphorylating): LMTR13_03845.
3) 3-Phospho-D-glyceroyl phosphate <=> 3-Phospho-D-glycerate. ATP + 3-Phospho-D-glycerate <=> ADP + 3-Phospho-D-glyceroyl phosphate (R01512, EC 2.7.2.3). Catalysed by phosphoglycerate kinase: LMTR13_03840.
4) 3-Phospho-D-glycerate <=> 2-Phospho-D-glycerate. 2-Phospho-D-glycerate <=> 3-Phospho-D-glycerate (R01518, EC 5.4.2.11). Catalysed by 2,3-bisphosphoglycerate-dependent phosphoglycerate mutase: LMTR13_00260.
5) 2-Phospho-D-glycerate <=> Phosphoenolpyruvate. 2-Phospho-D-glycerate <=> Phosphoenolpyruvate + H2O (R00658, EC 4.2.1.11). Catalysed by enolase 1/2/3: LMTR13_19260.
6) Phosphoenolpyruvate => Pyruvate. ATP + Pyruvate <=> ADP + Phosphoenolpyruvate (R00200, EC 2.7.1.40). Catalysed by pyruvate kinase: LMTR13_04175.

## Reaction sequence 8
1) L-Aspartate => 4-Phospho-L-aspartate. Reaction R00480 (LMTR13_01575, LMTR13_06390), as in step 1 of reaction sequence 2.
2) 4-Phospho-L-aspartate => L-Aspartate 4-semialdehyde. Reaction R02291 (LMTR13_19680, LMTR13_37915), as in step 2 of reaction sequence 2.
3) L-Aspartate 4-semialdehyde => L-Homoserine. L-Homoserine + NAD+ <=> L-Aspartate 4-semialdehyde + NADH + H+ (R01773, EC 1.1.1.3). Catalysed by homoserine dehydrogenase: LMTR13_21275. Alternatively: L-Homoserine + NADP+ <=> L-Aspartate 4-semialdehyde + NADPH + H+ (R01775, EC 1.1.1.3). Catalysed by homoserine dehydrogenase: LMTR13_21275.
4) L-Homoserine => O-Phospho-L-homoserine. ATP + L-Homoserine <=> ADP + O-Phospho-L-homoserine (R01771, EC 2.7.1.39). Catalysed by homoserine kinase type II: LMTR13_03505.
5) O-Phospho-L-homoserine => L-Threonine. O-Phospho-L-homoserine + H2O <=> L-Threonine + Orthophosphate (R01466, EC 4.2.3.1). Catalysed by threonine synthase: LMTR13_02935, LMTR13_19305.

## Reaction sequence 9
1) D-Fructose 6-phosphate + D-Glyceraldehyde 3-phosphate <=> D-Erythrose 4-phosphate + D-Xylulose 5-phosphate (R01067, EC 2.2.1.1). Catalysed by transketolase: LMTR13_03850, LMTR13_06335, LMTR13_32315, LMTR13_32320.
2) D-Erythrose 4-phosphate + D-Fructose 6-phosphate <=> Sedoheptulose 7-phosphate + D-Glyceraldehyde 3-phosphate. Sedoheptulose 7-phosphate + D-Glyceraldehyde 3-phosphate <=> D-Erythrose 4-phosphate + D-Fructose 6-phosphate (R08575, EC 2.2.1.2). Catalysed by transaldolase / glucose-6-phosphate isomerase: LMTR13_06655.
3) Sedoheptulose 7-phosphate + D-Glyceraldehyde 3-phosphate <=> D-Ribose 5-phosphate + D-Xylulose 5-phosphate (R01641, EC 2.2.1.1). Catalysed by transketolase: LMTR13_03850, LMTR13_06335, LMTR13_32315, LMTR13_32320.
4) D-Xylulose 5-phosphate <=> D-Ribulose 5-phosphate. D-Ribulose 5-phosphate <=> D-Xylulose 5-phosphate (R01529, EC 5.1.3.1). Catalysed by ribulose-phosphate 3-epimerase: LMTR13_15635.
5) D-Ribulose 5-phosphate <=> D-Ribose 5-phosphate. D-Ribose 5-phosphate <=> D-Ribulose 5-phosphate (R01056, EC 5.3.1.6). Catalysed by ribose 5-phosphate isomerase A: LMTR13_14650.

## Reaction sequence 10
1) 3-Phospho-D-glycerate <=> 3-Phosphonooxypyruvate. 3-Phospho-D-glycerate + NAD+ <=> 3-Phosphonooxypyruvate + NADH + H+ (R01513, EC 1.1.1.95). Catalysed by D-3-phosphoglycerate dehydrogenase / 2-oxoglutarate reductase: LMTR13_13165, LMTR13_17455, LMTR13_20035, LMTR13_28720, LMTR13_31320, LMTR13_32635, LMTR13_32735.
2) 3-Phosphonooxypyruvate <=> O-Phospho-L-serine. O-Phospho-L-serine + 2-Oxoglutarate <=> 3-Phosphonooxypyruvate + L-Glutamate (R04173, EC 2.6.1.52). Catalysed by phosphoserine aminotransferase: LMTR13_32740.
3) O-Phospho-L-serine => L-Serine. O-Phospho-L-serine + H2O <=> L-Serine + Orthophosphate (R00582, EC 3.1.3.3). Catalysed by phosphoserine phosphatase: LMTR13_31175.

## Reaction sequence 11
1) Oxaloacetate + Acetyl-CoA => Citrate. Citrate + CoA <=> Acetyl-CoA + H2O + Oxaloacetate (R00351, EC 2.3.3.1). Catalysed by citrate synthase: LMTR13_19065.
2) Citrate => Isocitrate. Citrate <=> cis-Aconitate + H2O (R01325, EC 4.2.1.3). Catalysed by aconitate hydratase: LMTR13_37720. Then: Isocitrate <=> cis-Aconitate + H2O (R01900, EC 4.2.1.3). Catalysed by aconitate hydratase: LMTR13_37720. Alternatively: Citrate <=> Isocitrate (R01324, EC 4.2.1.3). Catalysed by aconitate hydratase: LMTR13_37720.
3) Isocitrate => 2-Oxoglutarate. Isocitrate + NADP+ <=> Oxalosuccinate + NADPH + H+ (R01899, EC 1.1.1.42). Catalysed by isocitrate dehydrogenase: LMTR13_15325. Then: Oxalosuccinate <=> 2-Oxoglutarate + CO2 (R00268, EC 1.1.1.42). Catalysed by isocitrate dehydrogenase: LMTR13_15325. Alternatively: Isocitrate + NADP+ <=> 2-Oxoglutarate + CO2 + NADPH + H+ (R00267, EC 1.1.1.42). Catalysed by isocitrate dehydrogenase: LMTR13_15325.

## Reaction sequence 12
1) L-Glutamate => L-Glutamyl 5-phosphate. ATP + L-Glutamate <=> ADP + L-Glutamyl 5-phosphate (R00239, EC 2.7.2.11). Catalysed by glutamate 5-kinase: LMTR13_37525.
2) L-Glutamyl 5-phosphate => L-Glutamate 5-semialdehyde. L-Glutamate 5-semialdehyde + Orthophosphate + NADP+ <=> L-Glutamyl 5-phosphate + NADPH + H+ (R03313, EC 1.2.1.41). Catalysed by glutamate-5-semialdehyde dehydrogenase: LMTR13_37530.
3) L-Glutamate 5-semialdehyde => (S)-1-Pyrroline-5-carboxylate. L-Glutamate 5-semialdehyde <=> (S)-1-Pyrroline-5-carboxylate + H2O (R03314). Non-enzymatic.
4) (S)-1-Pyrroline-5-carboxylate => L-Proline. L-Proline + NADP+ <=> (S)-1-Pyrroline-5-carboxylate + NADPH + H+ (R01251, EC 1.5.1.2). Catalysed by pyrroline-5-carboxylate reductase: LMTR13_33070.

## Reaction sequence 13
1) Carbamoyl phosphate + L-Ornithine => L-Citrulline. Carbamoyl phosphate + L-Ornithine <=> Orthophosphate + L-Citrulline (R01398, EC 2.1.3.3). Catalysed by ornithine carbamoyltransferase: LMTR13_36225.
2) L-Citrulline + L-Aspartate => N-(L-Arginino)succinate. ATP + L-Citrulline + L-Aspartate <=> AMP + Diphosphate + N-(L-Arginino)succinate (R01954, EC 6.3.4.5). Catalysed by argininosuccinate synthase: LMTR13_38055.
3) N-(L-Arginino)succinate => L-Arginine + Fumarate. N-(L-Arginino)succinate <=> Fumarate + L-Arginine (R01086, EC 4.3.2.1). Catalysed by argininosuccinate lyase: LMTR13_34650.

## Reaction sequence 14
1) L-Serine => O-Acetyl-L-serine. L-Serine + Acetyl-CoA <=> O-Acetyl-L-serine + CoA (R00586, EC 2.3.1.30). Catalysed by serine O-acetyltransferase: LMTR13_04070, LMTR13_09880, LMTR13_16105.
2) O-Acetyl-L-serine + Hydrogen sulfide => L-Cysteine. O-Acetyl-L-serine + Hydrogen sulfide <=> L-Cysteine + Acetate (R00897, EC 2.5.1.47). Catalysed by cysteine synthase: LMTR13_24295.

## Reaction sequence 15 (genes listed for only part of it)
1) L-Aspartate => 4-Phospho-L-aspartate. Reaction R00480 (LMTR13_01575, LMTR13_06390), as in step 1 of reaction sequence 2.
2) 4-Phospho-L-aspartate => L-Aspartate 4-semialdehyde. Reaction R02291 (LMTR13_19680, LMTR13_37915), as in step 2 of reaction sequence 2.
3) L-Aspartate 4-semialdehyde => L-Homoserine. Reaction R01773 (LMTR13_21275), as in step 3 of reaction sequence 8. Alternatively: Reaction R01775 (LMTR13_21275), as in step 3 of reaction sequence 8.
4) L-Homoserine => O-Succinyl-L-homoserine. Succinyl-CoA + L-Homoserine <=> CoA + O-Succinyl-L-homoserine (R01777, EC 2.3.1.46). Catalysed by homoserine O-acetyltransferase/O-succinyltransferase: LMTR13_29740, LMTR13_34550.
5) O-Succinyl-L-homoserine => L-Cystathionine. Reaction R03260. No gene is listed for this step.
6) From the product of step 3: L-Homoserine => O-Phospho-L-homoserine. Reaction R01771 (LMTR13_03505), as in step 4 of reaction sequence 8.
7) O-Phospho-L-homoserine => L-Cystathionine. Reaction R13363. No gene is listed for this step.
8) L-Cystathionine => L-Homocysteine. L-Cystathionine + H2O <=> L-Homocysteine + Ammonia + Pyruvate (R01286, EC 4.4.1.13). Catalysed by cysteine-S-conjugate beta-lyase: LMTR13_20710.
9) L-Homocysteine => L-Methionine. 5-Methyltetrahydrofolate + L-Homocysteine <=> Tetrahydrofolate + L-Methionine (R00946, EC 2.1.1.13). Catalysed by 5-methyltetrahydrofolate--homocysteine methyltransferase: LMTR13_35370. Alternatively: 5-Methyltetrahydropteroyltri-L-glutamate + L-Homocysteine <=> Tetrahydropteroyltri-L-glutamate + L-Methionine (R04405, EC 2.1.1.14). Catalysed by 5-methyltetrahydropteroyltriglutamate--homocysteine methyltransferase: LMTR13_04145, LMTR13_16005, LMTR13_25075, LMTR13_27325, LMTR13_32100.

## Reaction sequence 16 (genes listed for only part of it)
1) Pyruvate => (R)-2-Methylmalate. Reaction R07399. No gene is listed for this step.
2) (R)-2-Methylmalate => 2-Methylmaleate. (R)-2-Methylmalate <=> 2-Methylmaleate + H2O (R03896, EC 4.2.1.35). Catalysed by 3-isopropylmalate/(R)-2-methylmalate dehydratase large subunit: LMTR13_37850; 3-isopropylmalate/(R)-2-methylmalate dehydratase small subunit: LMTR13_37885.
3) 2-Methylmaleate => D-erythro-3-Methylmalate. 2-Methylmaleate + H2O <=> D-erythro-3-Methylmalate (R03898, EC 4.2.1.35). Catalysed by 3-isopropylmalate/(R)-2-methylmalate dehydratase large subunit: LMTR13_37850; 3-isopropylmalate/(R)-2-methylmalate dehydratase small subunit: LMTR13_37885.
4) D-erythro-3-Methylmalate => 2-Oxobutanoate. 2-Oxobutanoate + CO2 + NADH + H+ <=> D-erythro-3-Methylmalate + NAD+ (R00994, EC 1.1.1.85). Catalysed by 3-isopropylmalate dehydrogenase: LMTR13_29230, LMTR13_37930.

## Reaction sequence 17 (genes listed for only part of it)
1) D-Ribulose 5-phosphate + Formaldehyde <=> D-arabino-Hex-3-ulose 6-phosphate. Reaction R05338. No gene is listed for this step.
2) D-arabino-Hex-3-ulose 6-phosphate <=> D-Fructose 6-phosphate. Reaction R05339. No gene is listed for this step.
3) D-Fructose 6-phosphate <=> D-Fructose 1,6-bisphosphate. ATP + D-Fructose 6-phosphate <=> ADP + D-Fructose 1,6-bisphosphate (R00756, EC 2.7.1.11). Catalysed by 6-phosphofructokinase 2: LMTR13_01950; ATP-dependent phosphofructokinase / diphosphate-dependent phosphofructokinase: LMTR13_13005.
4) D-Fructose 1,6-bisphosphate <=> D-Glyceraldehyde 3-phosphate. D-Fructose 1,6-bisphosphate <=> Glycerone phosphate + D-Glyceraldehyde 3-phosphate (R01068, EC 4.1.2.13). Catalysed by fructose 1,6-bisphosphate aldolase/phosphatase: LMTR13_13010; fructose-bisphosphate aldolase, class I: LMTR13_03830; fructose-bisphosphate aldolase, class II: LMTR13_03835, LMTR13_06340.

## Further reactions
- N-Acetyl-L-citrulline => L-Citrulline. N-Acetyl-L-citrulline + H2O <=> Acetate + L-Citrulline (R09107, EC 3.5.1.16). Catalysed by acetylornithine deacetylase: LMTR13_13995, LMTR13_22160.
- L-Threonine => 2-Oxobutanoate. L-Threonine <=> 2-Oxobutanoate + Ammonia (R00996, EC 4.3.1.19). Catalysed by threonine dehydratase: LMTR13_04500, LMTR13_25340, LMTR13_26075, LMTR13_28155, LMTR13_31160, LMTR13_34960.
- L-Methionine => S-Adenosyl-L-methionine. Orthophosphate + Diphosphate + S-Adenosyl-L-methionine <=> ATP + L-Methionine + H2O (R00177, EC 2.5.1.6). Catalysed by S-adenosylmethionine synthetase: LMTR13_11005, LMTR13_25380.
- L-Arginine => L-Ornithine + Urea. L-Arginine + H2O <=> L-Ornithine + Urea (R00551, EC 3.5.3.1). Catalysed by arginase: LMTR13_02395, LMTR13_23090.
- Prephenate => Phenylpyruvate. Prephenate <=> Phenylpyruvate + H2O + CO2 (R01373, EC 4.2.1.51). Catalysed by prephenate dehydratase: LMTR13_35355.
- Phenylpyruvate => L-Phenylalanine. L-Phenylalanine + 2-Oxoglutarate <=> Phenylpyruvate + L-Glutamate (R00694, EC 2.6.1.1, 2.6.1.9). Catalysed by aspartate aminotransferase: LMTR13_25020, LMTR13_25100, LMTR13_32825; histidinol-phosphate aminotransferase: LMTR13_24875, LMTR13_34560.
- Prephenate => 3-(4-Hydroxyphenyl)pyruvate. Prephenate + NAD+ <=> 3-(4-Hydroxyphenyl)pyruvate + CO2 + NADH + H+ (R01728, EC 1.3.1.12). Catalysed by cyclohexadieny/prephenate dehydrogenase: LMTR13_34565.
- 3-(4-Hydroxyphenyl)pyruvate => L-Tyrosine. L-Tyrosine + 2-Oxoglutarate <=> 3-(4-Hydroxyphenyl)pyruvate + L-Glutamate (R00734, EC 2.6.1.1, 2.6.1.9). Catalysed by aspartate aminotransferase: LMTR13_25020, LMTR13_25100, LMTR13_32825; histidinol-phosphate aminotransferase: LMTR13_24875, LMTR13_34560.
- L-Arogenate => L-Tyrosine. L-Arogenate + NAD+ <=> L-Tyrosine + CO2 + NADH + H+ (R00732, EC 1.3.1.43). Catalysed by cyclohexadieny/prephenate dehydrogenase: LMTR13_34565.
- L-Arogenate => L-Phenylalanine. L-Arogenate <=> L-Phenylalanine + H2O + CO2 (R00691, EC 4.2.1.51). Catalysed by prephenate dehydratase: LMTR13_35355.
- D-Ribose 5-phosphate => 5-Phospho-alpha-D-ribose 1-diphosphate. ATP + D-Ribose 5-phosphate <=> AMP + 5-Phospho-alpha-D-ribose 1-diphosphate (R01049, EC 2.7.6.1). Catalysed by ribose-phosphate pyrophosphokinase: LMTR13_33045.
- L-Aspartate 4-semialdehyde => L-2,4-Diaminobutanoate. L-Glutamate + L-Aspartate 4-semialdehyde <=> 2-Oxoglutarate + L-2,4-Diaminobutanoate (R06977, EC 2.6.1.76). Catalysed by diaminobutyrate-2-oxoglutarate transaminase: LMTR13_26045.
- 3-Methyl-2-oxobutanoic acid => alpha-Isopropylmalate. alpha-Isopropylmalate + CoA <=> Acetyl-CoA + 3-Methyl-2-oxobutanoic acid + H2O (R01213, EC 2.3.3.13). Catalysed by 2-isopropylmalate synthase: LMTR13_14780, LMTR13_31010.
- alpha-Isopropylmalate => (2R,3S)-3-Isopropylmalate. (2R,3S)-3-Isopropylmalate <=> alpha-Isopropylmalate (R10170, EC 4.2.1.33). Catalysed by 3-isopropylmalate/(R)-2-methylmalate dehydratase large subunit: LMTR13_37850; 3-isopropylmalate/(R)-2-methylmalate dehydratase small subunit: LMTR13_37885.
- (2R,3S)-3-Isopropylmalate => 4-Methyl-2-oxopentanoate. (2R,3S)-3-Isopropylmalate + NAD+ <=> 4-Methyl-2-oxopentanoate + CO2 + NADH + H+ (R10052, EC 1.1.1.85). Catalysed by 3-isopropylmalate dehydrogenase: LMTR13_29230, LMTR13_37930.
- L-Aspartate <=> Oxaloacetate. L-Aspartate + 2-Oxoglutarate <=> Oxaloacetate + L-Glutamate (R00355, EC 2.6.1.1). Catalysed by aspartate aminotransferase: LMTR13_25020, LMTR13_25100, LMTR13_32825.
- L-Aspartate => L-Asparagine. ATP + L-Aspartate + L-Glutamine + H2O <=> AMP + Diphosphate + L-Asparagine + L-Glutamate (R00578, EC 6.3.5.4). Catalysed by asparagine synthase (glutamine-hydrolysing): LMTR13_08395, LMTR13_10780.
- L-Glutamate => L-Glutamine. ATP + L-Glutamate + Ammonia <=> ADP + Orthophosphate + L-Glutamine (R00253, EC 6.3.1.2). Catalysed by glutamine synthetase: LMTR13_18620, LMTR13_19085, LMTR13_22080, LMTR13_36395.
- L-Glutamine => L-Glutamate. 2 L-Glutamate + NADP+ <=> L-Glutamine + 2-Oxoglutarate + NADPH + H+ (R00114, EC 1.4.1.13). Catalysed by glutamate synthase (NADPH) large chain: LMTR13_33930; glutamate synthase (NADPH) small chain: gltD (LMTR13_33935).
- L-Threonine <=> Glycine. L-Threonine <=> Glycine + Acetaldehyde (R00751, EC 4.1.2.48). Catalysed by threonine aldolase: LMTR13_15540.
- Glycine <=> L-Serine. 5,10-Methylenetetrahydrofolate + Glycine + H2O <=> Tetrahydrofolate + L-Serine (R00945, EC 2.1.2.1). Catalysed by glycine hydroxymethyltransferase: glyA (LMTR13_18315).
- L-Serine => Pyruvate. L-Serine <=> Pyruvate + Ammonia (R00220, EC 4.3.1.19). Catalysed by threonine dehydratase: LMTR13_04500, LMTR13_25340, LMTR13_26075, LMTR13_28155, LMTR13_31160, LMTR13_34960.
- (S)-1-Pyrroline-5-carboxylate => L-Proline. L-Proline + NAD+ <=> (S)-1-Pyrroline-5-carboxylate + NADH + H+ (R01248, EC 1.5.1.2). Catalysed by pyrroline-5-carboxylate reductase: LMTR13_33070.
- O-Phospho-L-serine => L-Cysteine. O-Phospho-L-serine + Hydrogen sulfide <=> L-Cysteine + Orthophosphate (R07274, EC 2.5.1.47). Catalysed by cysteine synthase: LMTR13_24295.
- L-Histidinol => L-Histidine. L-Histidinol + 2 NAD+ + H2O <=> L-Histidine + 2 NADH + 2 H+ (R01158, EC 1.1.1.23). Catalysed by histidinol dehydrogenase: LMTR13_03125.
- L-Leucine <=> 4-Methyl-2-oxopentanoate. L-Leucine + 2-Oxoglutarate <=> 4-Methyl-2-oxopentanoate + L-Glutamate (R01090, EC 2.6.1.42). Catalysed by branched-chain amino acid aminotransferase: LMTR13_33090, LMTR13_33095.

The pathway described above: Biosynthesis of amino acids - Bradyrhizobium icense
KEGG pathway bic01230
Class: Pathway map

This map presents a modular architecture of the biosynthesis pathways of twenty amino acids, which may be viewed as consisting of the core part and its extensions. The core part is the KEGG module for conversion of three-carbon compounds from glyceraldehyde-3P to pyruvate, together with the pathways around serine and glycine. This KEGG module is the most conserved one in the KEGG MODULE database and is found in almost all the completely sequenced genomes. The extensions are the pathways containing the reaction modules RM001, RM033, RM032, and RM002 for biosynthesis of branched-chain amino acids (left) and basic amino acids (bottom), and the pathways for biosynthesis of histidine and aromatic amino acids (top right). It is interesting to note that the so-called essential amino acids that cannot be synthesized in human and other organisms generally appear in these extensions. Furthermore, the bottom extension of basic amino acids appears to be most divergent containing multiple pathways for lysine biosynthesis and multiple gene sets for arginine biosynthesis.

## Modules complete in this genome
- Valine/isoleucine biosynthesis, pyruvate => valine / 2-oxobutanoate => isoleucine (M00019)
- Serine biosynthesis, glycerate-3P => serine (M00020)
- Cysteine biosynthesis, serine => cysteine (M00021)
- Shikimate pathway, phosphoenolpyruvate + erythrose-4P => chorismate (M00022)
- Tryptophan biosynthesis, chorismate => tryptophan (M00023)
- Histidine biosynthesis, PRPP => histidine (M00026)
- Ornithine biosynthesis, glutamate => ornithine (M00028)
- Citrate cycle, first carbon oxidation, oxaloacetate => 2-oxoglutarate (M00010)
- Glycolysis, core module involving three-carbon compounds (M00002)
- PRPP biosynthesis, ribose-5P => PRPP (M00005)
- Pentose phosphate pathway, non-oxidative phase, fructose-6P => ribose-5P (M00007)
- Proline biosynthesis, glutamate => proline (M00015)
- Lysine biosynthesis, succinyl-DAP pathway, aspartate => lysine (M00016)
- Threonine biosynthesis, aspartate => homoserine => threonine (M00018)
- Isoleucine biosynthesis, threonine => 2-oxobutanoate => isoleucine (M00570)
- Leucine biosynthesis, 2-oxoisovalerate => 2-oxoisocaproate (M00432)
- Arginine biosynthesis, ornithine => arginine (M00844)
